Transport in Alkaliphilus transvaalensis ATCC 700919
Subsystem of EMBL GEMs Alkaliphilus transvaalensis ATCC 700919, a genome-scale metabolic model of Alkaliphilus transvaalensis ATCC 700919. It holds 54 reactions and 58 genes.
The model file names no subsystems; reactions are grouped by the subsystem or pathway that their identifiers have in BiGG, VMH, KEGG or MetaCyc, so a group may be only a fragment of its pathway.

1. 2  hydroxymethyl phenol transport inout via proton symport (2HXMPt6)
   H+ [extracellular space] + 2 Hydroxymethyl phenol [extracellular space] <=> H+ [cytosol] + 2 Hydroxymethyl phenol [cytosol]

2. 2 Phosphoglycolate transport inout via proton symport (2PGLYCt6)
   H+ [extracellular space] + 2-Phosphoglycolate [extracellular space] <=> 2-Phosphoglycolate [cytosol] + H+ [cytosol]

3. 3  CMP transport in via proton symport (3CMPt6)
   3'-cmp [extracellular space] + H+ [extracellular space] <=> H+ [cytosol] + 3'-cmp [cytosol]

4. 5 Methylthio D ribose transport inout via proton symport (5MTRt2)
   5-Methylthio-D-ribose [extracellular space] + H+ [extracellular space] <=> 5-Methylthio-D-ribose [cytosol] + H+ [cytosol]

5. L-arabinose transport via proton symport (ARBt2r)
   L-Arabinose [extracellular space] + H+ [extracellular space] <=> L-Arabinose [cytosol] + H+ [cytosol]

6. Arbutin transport via PEPPyr PTS (ARBTpts)
   Phosphoenolpyruvate [cytosol] + Arbutin [extracellular space] => Arbutin 6-phosphate [cytosol] + Pyruvate [cytosol]

7. L aspartate reversible transport via proton symport (ASPt2r)
   L-Aspartate [extracellular space] + H+ [extracellular space] <=> L-Aspartate [cytosol] + H+ [cytosol]
   Genes: WP_026478874.1

8. Cadmium transport out via ABC system (CD2abc1), EC 3.6.3.46
   ATP [cytosol] + Cadmium [cytosol] + H2O [cytosol] => ADP [cytosol] + H+ [cytosol] + Phosphate [cytosol] + Cadmium [extracellular space]
   Genes: WP_026478196.1

9. Cellobiose transport via PEP:Pyr PTS (CELLBpts_1)
   Phosphoenolpyruvate [cytosol] + Cellobiose [extracellular space] => Pyruvate [periplasm] + 6pgg c [cytosol]
   Genes: WP_026478687.1

10. Cobalt transport via ABC system (COabc)
   ATP [cytosol] + H2O [cytosol] + Co2+ [extracellular space] => ADP [cytosol] + Co2+ [cytosol] + H+ [cytosol] + Phosphate [cytosol]
   Genes: WP_026477622.1 and WP_026477623.1 and WP_026477624.1

11. Copper export via ATPase (Cut1), EC 3.6.3.4
   ATP [cytosol] + Cu2+ [cytosol] + H2O [cytosol] => ADP [cytosol] + H+ [cytosol] + Phosphate [cytosol] + Cu2+ [extracellular space]
   Genes: WP_026476257.1 or WP_034327400.1

12. Dodecanoate transport via proton symport (DDCAt2pp)
   Dodecanoate (n-C12:0) [periplasm] + H+ [periplasm] => Dodecanoate (n-C12:0) [cytosol] + H+ [cytosol]

13. Dipeptide transport via ABC system  cgly (DIPEPabc15)
   ATP [cytosol] + H2O [cytosol] + Cys-Gly [extracellular space] => ADP [cytosol] + Cys-Gly [cytosol] + H+ [cytosol] + Phosphate [cytosol]
   Genes: WP_026477592.1 and WP_026477593.1 and WP_026477594.1 and WP_051569273.1

14. Iron (II) transport via ABC system (FE2abc)
   ATP [cytosol] + H2O [cytosol] + Fe2+ [extracellular space] => ADP [cytosol] + Fe2+ [cytosol] + H+ [cytosol] + Phosphate [cytosol]
   Genes: WP_026476361.1 or WP_026476457.1 or WP_026478884.1

15. D-fructose transport via PEP:Pyr PTS (FRUpts)
   Phosphoenolpyruvate [cytosol] + D-Fructose [extracellular space] => D-Fructose 1-phosphate [cytosol] + Pyruvate [cytosol]
   Genes: WP_026477764.1 or WP_026477765.1 or (WP_026475777.1 and WP_026475778.1 and WP_026477764.1)

16. Fumarate reversible transport via symport (FUMt2r)
   Fumarate [extracellular space] + H+ [extracellular space] <=> Fumarate [cytosol] + H+ [cytosol]
   Genes: WP_026477928.1

17. Galactitol transport via PEP:Pyr PTS (GALTpts)
   Phosphoenolpyruvate [cytosol] + Galactitol [extracellular space] => Galactitol 1-phosphate [cytosol] + Pyruvate [cytosol]

18. D-galacturonate transport via proton symport, reversible (GALURt2r)
   D-Galacturonate [extracellular space] + H+ [extracellular space] <=> D-Galacturonate [cytosol] + H+ [cytosol]
   Genes: WP_026478972.1

19. D-glucosamine transport via PEP:Pyr PTS (GAMpts)
   Phosphoenolpyruvate [cytosol] + D-Glucosamine [extracellular space] => D-Glucosamine 6-phosphate [cytosol] + Pyruvate [cytosol]
   Genes: WP_026475776.1 and WP_026475777.1 and WP_026475778.1

20. D-gluconate transport via proton symport, reversible (GLCNt2r)
   D-Gluconate [extracellular space] + H+ [extracellular space] <=> D-Gluconate [cytosol] + H+ [cytosol]
   Genes: WP_026477037.1

21. D-glucose transport via PEP:Pyr PTS (GLCpts)
   Phosphoenolpyruvate [cytosol] + D-Glucose [extracellular space] => D-Glucose 6-phosphate [cytosol] + Pyruvate [cytosol]
   Genes: WP_026475776.1 and WP_026475777.1 and WP_026475778.1

22. D-glucuronate transport via proton symport, reversible (GLCURt2r)
   D-Glucuronate [extracellular space] + H+ [extracellular space] <=> D-Glucuronate [cytosol] + H+ [cytosol]
   Genes: WP_026478972.1

23. L glutamate transport via proton symport  reversible (GLUt2r)
   L-Glutamate [extracellular space] + H+ [extracellular space] <=> L-Glutamate [cytosol] + H+ [cytosol]
   Genes: WP_026478874.1

24. Na+/glutamate symport (GLUt4)
   L-Glutamate [extracellular space] + Sodium [extracellular space] => L-Glutamate [cytosol] + Sodium [cytosol]
   Genes: WP_026478874.1

25. Glycine betaine transport via ABC system (GLYBabc)
   ATP [cytosol] + H2O [cytosol] + Glycine betaine [extracellular space] => ADP [cytosol] + Glycine betaine [cytosol] + H+ [cytosol] + Phosphate [cytosol]
   Genes: (WP_026476574.1 and WP_026478598.1) or (WP_026478598.1 and WP_026478599.1 and WP_026478600.1)

26. Glycine betaine transport via proton symport, reversible (GLYBt2r)
   Glycine betaine [extracellular space] + H+ [extracellular space] <=> Glycine betaine [cytosol] + H+ [cytosol]
   Genes: WP_034328694.1 or WP_051569421.1

27. Glycogen transport in (GLYCOGENt)
   Glycogen [extracellular space] => Glycogen [cytosol]

28. Hexadecanoate transport via proton symport (HDCAt2pp)
   H+ [periplasm] + Hexadecanoate (n-C16:0) [periplasm] => H+ [cytosol] + Hexadecanoate (n-C16:0) [cytosol]
   Genes: WP_026477361.1

29. Hydroquinone transport inout via proton symport (HQNt6)
   H+ [extracellular space] + Hydroquinone [extracellular space] <=> H+ [cytosol] + Hydroquinone [cytosol]

30. Potassium transport via uniport (facilitated diffusion) (Kt1)
   Potassium [extracellular space] => Potassium [cytosol]
   Genes: WP_026477200.1

31. Lactose transport via ABC system (import) (LCTSabc)
   ATP [cytosol] + H2O [cytosol] + Lactose [extracellular space] => ADP [cytosol] + H+ [cytosol] + Lactose [cytosol] + Phosphate [cytosol]
   Genes: WP_026478420.1 and WP_026478421.1 and WP_026478422.1

32. Malate HNa lactate antiporter (MALt10)
   L-Lactate [cytosol] + Sodium [cytosol] + 2 H+ [extracellular space] + L-Malate [extracellular space] => 2 H+ [cytosol] + L-Malate [cytosol] + L-Lactate [extracellular space] + Sodium [extracellular space]
   Genes: WP_026476932.1

33. L malate reversible transport via proton symport (MALt2r)
   H+ [extracellular space] + L-Malate [extracellular space] <=> H+ [cytosol] + L-Malate [cytosol]
   Genes: WP_026477928.1

34. Namalate symporter (MALt4)
   L-Malate [extracellular space] + Sodium [extracellular space] => L-Malate [cytosol] + Sodium [cytosol]
   Genes: WP_051569381.1

35. MAN6P transport inout via proton symport (MAN6Pt6)
   H+ [extracellular space] + D-Mannose 6-phosphate [extracellular space] <=> H+ [cytosol] + D-Mannose 6-phosphate [cytosol]

36. L-methionine transport via ABC system (METabc)
   ATP [cytosol] + H2O [cytosol] + L-Methionine [extracellular space] => ADP [cytosol] + H+ [cytosol] + L-Methionine [cytosol] + Phosphate [cytosol]
   Genes: WP_026476893.1 and WP_026476894.1 and WP_034327930.1

37. Magnesium transport in/out via permease (no H+) (MGt5)
   Magnesium [extracellular space] => Magnesium [cytosol]
   Genes: WP_026477143.1

38. Manganese transport via ABC system (MNabc), EC 3.6.3.35
   ATP [cytosol] + H2O [cytosol] + Mn2+ [extracellular space] => ADP [cytosol] + H+ [cytosol] + Mn2+ [cytosol] + Phosphate [cytosol]
   Genes: WP_026477543.1 and WP_034328281.1 and WP_034328283.1 and WP_084281191.1

39. Nickel transport via ABC system (NIabc), EC 3.6.3.24
   ATP [cytosol] + H2O [cytosol] + Nickel [extracellular space] => ADP [cytosol] + H+ [cytosol] + Nickel [cytosol] + Phosphate [cytosol]

40. O-antigen unit (O5) translocase (OAO5t3pp)
   H+ [periplasm] + Undecaprenyl diphosphate galactose-rhamnose-mannose-abequose-acetyl [cytosol] => H+ [cytosol] + Undecaprenyl diphosphate galactose-rhamnose-mannose-abequose-acetyl [periplasm]

41. O-antigen unit (O5) translocase (OAO5t3ex)
   Undecaprenyl diphosphate galactose-rhamnose-mannose-abequose-acetyl [periplasm] => Undecaprenyl diphosphate galactose-rhamnose-mannose-abequose-acetyl [extracellular space]

42. Octadecanoate transport via proton symport (OCDCAt2pp)
   H+ [periplasm] + Octadecanoate (n-C18:0) [periplasm] => H+ [cytosol] + Octadecanoate (n-C18:0) [cytosol]

43. Octadecenoate transport via proton symport (OCDCEAt2pp)
   H+ [periplasm] + Octadecenoate (n-C18:1) [periplasm] => H+ [cytosol] + Octadecenoate (n-C18:1) [cytosol]

44. Pdima translocase (PDIMAT)
   Phthiocerol dimycocerosate A (Mtb) [cytosol] => Phthiocerol dimycocerosate A (Mtb) [extracellular space]

45. Phosphate transport via ABC system (PIabc), EC 3.6.3.27
   ATP [cytosol] + H2O [cytosol] + Phosphate [extracellular space] => ADP [cytosol] + H+ [cytosol] + 2 Phosphate [cytosol]
   Genes: WP_026476929.1 or (WP_026476926.1 and WP_026476928.1 and WP_026476929.1 and WP_051569195.1)

46. Phosphate transport in/out via three Na+ symporter (PIt7)
   3 Sodium [extracellular space] + Phosphate [extracellular space] => 3 Sodium [cytosol] + Phosphate [cytosol]
   Genes: WP_026478040.1

47. L-proline transport via ABC system (PROabc)
   ATP [cytosol] + H2O [cytosol] + L-Proline [extracellular space] => ADP [cytosol] + H+ [cytosol] + Phosphate [cytosol] + L-Proline [cytosol]
   Genes: WP_026476574.1 and WP_026478598.1

48. Riboflavin transport in via proton symport (RIBFLVt2)
   H+ [extracellular space] + Riboflavin [extracellular space] => H+ [cytosol] + Riboflavin [cytosol]
   Genes: WP_026478968.1

49. Ferredoxin:NAD oxidoreductase ( 2 protons traslocation) (RNF)
   3 H+ [cytosol] + NAD+ [cytosol] + Ferredoxin (reduced form 4:2) [cytosol] => NADH [cytosol] + 2 H+ [extracellular space] + Ferredoxin (oxidized form 4:2) [cytosol]
   Genes: WP_026475931.1 and WP_026475932.1 and WP_026475933.1 and WP_026475934.1 and WP_026475935.1 and WP_034327486.1

50. Sulfur diffusion (St)
   Sulfur [extracellular space] <=> Sulfur [cytosol]
   Genes: none (spontaneous)

51. Trehalose transport via PEP:Pyr PTS (TREpts), EC 2.7.1.69
   Phosphoenolpyruvate [cytosol] + Trehalose [extracellular space] => Pyruvate [cytosol] + Alpha,alpha'-Trehalose 6-phosphate [cytosol]

52. Tetradecanoate transport via proton symport (TTDCAt2pp)
   H+ [periplasm] + Tetradecanoate (n-C14:0) [periplasm] => H+ [cytosol] + Tetradecanoate (n-C14:0) [cytosol]

53. Calcium efflux  via ABC system (CA2abc1), EC 3.6.3, 3.6.3.8
   ATP [cytosol] + Calcium [cytosol] + H2O [cytosol] => ADP [cytosol] + H+ [cytosol] + Phosphate [cytosol] + Calcium [extracellular space]
   Genes: WP_084281265.1

54. Citrate transport in via Ca complex (CITt14)
   Calcium [extracellular space] + Citrate [extracellular space] + H+ [extracellular space] => Calcium [cytosol] + Citrate [cytosol] + H+ [cytosol]
   Genes: WP_026477196.1